Cardiolipin Biosynthesis CL(22:5(4Z,7Z,10Z,13Z,16Z)/20:4(5Z,8Z,11Z,14Z)/20:2(11Z,14Z)/16:0) (SMP0250926)

Organism: Homo sapiens
Category: Metabolite Pathway / Metabolic

Reactions among these elements:
1. Dihydroxyacetone phosphate + NADH => Glycerol 3-phosphate + NAD; catalysed by Glycerol-3-phosphate dehydrogenase [NAD(+)], cytoplasmic (GPD1)
2. Osbondoyl-CoA + Glycerol 3-phosphate => Coenzyme A + LysoPA(22:5(4Z,7Z,10Z,13Z,16Z)/0:0); catalysed by Glycerol-3-phosphate acyltransferase (GPAM)
3. LysoPA(22:5(4Z,7Z,10Z,13Z,16Z)/0:0) + Arachidonyl-CoA => PA(22:5(4Z,7Z,10Z,13Z,16Z)/20:4(5Z,8Z,11Z,14Z)) + Coenzyme A; catalysed by 1-Acyl-sn-glycerol-3-phosphate acyltransferase epsilon (AGPAT5)
4. Cytidine triphosphate + PA(22:5(4Z,7Z,10Z,13Z,16Z)/20:4(5Z,8Z,11Z,14Z)) => Pyrophosphate + CDP-DG(22:5(4Z,7Z,10Z,13Z,16Z)/20:4(5Z,8Z,11Z,14Z)); catalysed by Phosphatidate cytidylyltransferase 2 (CDS2)
5. CDP-DG(22:5(4Z,7Z,10Z,13Z,16Z)/20:4(5Z,8Z,11Z,14Z)) + Glycerol 3-phosphate => PGP(22:5(4Z,7Z,10Z,13Z,16Z)/20:4(5Z,8Z,11Z,14Z)) + Cytidine monophosphate; catalysed by CDP-diacylglycerol--glycerol-3-phosphate 3-phosphatidyltransferase, mitochondrial (PGS1)

Proteins:
Glycerol-3-phosphate dehydrogenase [NAD(+)], cytoplasmic (GPD1, P21695); 1-Acyl-sn-glycerol-3-phosphate acyltransferase epsilon (AGPAT5, Q9NUQ2); Phosphatidate cytidylyltransferase 2 (CDS2, O95674); CDP-diacylglycerol--glycerol-3-phosphate 3-phosphatidyltransferase, mitochondrial (PGS1, Q32NB8); Phosphatidylglycerophosphatase and protein-tyrosine phosphatase 1 (PTPMT1, Q8WUK0); Cardiolipin synthase (CRLS1, Q9UJA2); Glycerol-3-phosphate acyltransferase

Genes in the diagram:
GPAM

Metabolites:
Arachidonyl-CoA; CDP-DG(22:5(4Z,7Z,10Z,13Z,16Z)/20:4(5Z,8Z,11Z,14Z)); Coenzyme A; Cytidine monophosphate; Cytidine triphosphate; Dihydroxyacetone phosphate; Glycerol 3-phosphate; Hydrogen Ion; LysoPA(22:5(4Z,7Z,10Z,13Z,16Z)/0:0); NAD; NADH; Osbondoyl-CoA; PA(22:5(4Z,7Z,10Z,13Z,16Z)/20:4(5Z,8Z,11Z,14Z)); PG(16:0/16:0); PGP(22:5(4Z,7Z,10Z,13Z,16Z)/20:4(5Z,8Z,11Z,14Z)); Phosphate; Pyrophosphate; Water

Description:
Cardiolipin (CL) is an important component of the inner mitochondrial membrane where it constitutes about 20% of the total lipid composition. It is essential for the optimal function of numerous enzymes that are involved in mitochondrial energy metabolism (Wikipedia). Cardiolipin biosynthesis occurs mainly in the mitochondria, but there also exists an alternative synthesis route for CDP-diacylglycerol that takes place in the endoplasmic reticulum. This second route may supplement this pathway. All membrane-localized enzymes are coloured dark green in the image. First, dihydroxyacetone phosphate (or glycerone phosphate) from glycolysis is used by the cytosolic enzyme glycerol-3-phosphate dehydrogenase [NAD(+)] to synthesize sn-glycerol 3-phosphate. Second, the mitochondrial outer membrane enzyme glycerol-3-phosphate acyltransferase esterifies an acyl-group to the sn-1 position of sn-glycerol 3-phosphate to form 1-acyl-sn-glycerol 3-phosphate (lysophosphatidic acid or LPA). Third, the enzyme 1-acyl-sn-glycerol-3-phosphate acyltransferase converts LPA into phosphatidic acid (PA or 1,2-diacyl-sn-glycerol 3-phosphate) by esterifying an acyl-group to the sn-2 position of the glycerol backbone. PA is then transferred to the inner mitochondrial membrane to continue cardiolipin synthesis. Fourth, magnesium-dependent phosphatidate cytidylyltransferase catalyzes the conversion of PA into CDP-diacylglycerol. Fifth, CDP-diacylglycerol--glycerol-3-phosphate 3-phosphatidyltransferase synthesizes phosphatidylglycerophosphate (PGP). Sixth, phosphatidylglycerophosphatase and protein-tyrosine phosphatase dephosphorylates PGP to form phosphatidylglycerol (PG). Last, cardiolipin synthase catalyzes the synthesis of cardiolipin by transferring a phosphatidyl group from a second CDP-diacylglycerol to PG. It requires a divalent metal cation cofactor.

References:
PMID 16678169, PMID 21173190, PMID 22409430, PMID 18238778, PMID 16460752, PMID 24549054, PMID 7772607, PMID 14702039, PMID 17974005